E_rectale_ATCC33656 (cumbof/muODE): guanine and guanosine salvage II
Organism: an organism or community that the file does not name
7 reactions and 2 genes.

- PRPP + Adenine -> PPi + H+ + AMP in the cytosol. AMP:diphosphate phospho-D-ribosyltransferase (EC 2.4.2.7), encoded by NC_012781_1_2150.
- PRPP + HYXN -> PPi + H+ + IMP in the cytosol. IMP:diphosphate phospho-D-ribosyltransferase (EC 2.4.2.8), no gene assigned.
- PRPP + Guanine -> PPi + H+ + GMP in the cytosol. GMP:diphosphate 5-phospho-alpha-D-ribosyltransferase (EC 2.4.2.22), encoded by NC_012781_1_2150.
- PRPP + XAN -> PPi + H+ + XMP in the cytosol. XMP:pyrophosphate phosphoribosyltransferase (EC 2.4.2.22), encoded by NC_012781_1_1543.
- PRPP + Mercaptopurine <-> PPi + 6-Thioinosine 5'-monophosphate in the cytosol. 6-thioinosine 5'-monophosphate:diphosphate phospho-D-ribosyltransferase (EC 2.4.2.8), no gene assigned.
- PRPP + 6-Methylmercaptopurine -> PPi + 6-Methylthioinosine-5'-monophosphate in the cytosol. 6-methylthiopurine 5'-monophosphate ribonucleotide:diphosphate phospho-D-ribosyltransferase (EC 2.4.2.8), no gene assigned.
- PRPP + Thioguanine <-> PPi + 6-Thioguanosine monophosphate in the cytosol. 6-thioguanosine monophosphate:diphosphate phospho-D-ribosyltransferase (EC 2.4.2.8), no gene assigned.

Genes: NC_012781_1_2150, NC_012781_1_1543